One subsystem of Model Exported from COBRA Toolbox (emilpaulitz/PCM), a genome-scale metabolic model of an organism or community that the file does not name: 3 reactions and 8 genes.

1. (spontaneous)
   L-glutamic <=> H2O, water + H+, proton + (S)-1-pyrroline-5-carboxylate  (chloroplast)

2. L-arginine amidinohydrolase, EC 3.5.3.1
   H2O, water + L-Arginine <=> L-Ornithine + Urea  (chloroplast)
   Genes: lcl_NC_055988.1_prot_XP_042459429.1_4584 or lcl_NC_056000.1_prot_XP_042421496.1_4057 or lcl_NC_056000.1_prot_XP_042421497.1_4058 or lcl_NC_056000.1_prot_XP_042421498.1_4059 or lcl_NC_056001.1_prot_XP_042430447.1_3864 or lcl_NC_056001.1_prot_XP_042430448.1_3865 or lcl_NC_056001.1_prot_XP_042430449.1_3866 or lcl_NC_056001.1_prot_XP_042430450.1_3867
   Note: Imported from aragem model, gpr from Uniprot

3. L-ornithine:2-oxo-acid aminotransferase, EC 2.6.1.13
   alpha-Ketoglutarate, 2-Oxoglutarate + L-Ornithine + H+, proton <=> Glutamate + L-glutamic  (chloroplast)
   Note: Evidence and GPR from Uniprot or BRENDA

Genes: lcl_NC_055988.1_prot_XP_042459429.1_4584, lcl_NC_056000.1_prot_XP_042421496.1_4057, lcl_NC_056000.1_prot_XP_042421497.1_4058, lcl_NC_056000.1_prot_XP_042421498.1_4059, lcl_NC_056001.1_prot_XP_042430447.1_3864, lcl_NC_056001.1_prot_XP_042430448.1_3865, lcl_NC_056001.1_prot_XP_042430449.1_3866, lcl_NC_056001.1_prot_XP_042430450.1_3867

Subsystem: MetaCyc:L-arginine degradation VI (arginase 2 pathway)